Pyruvate metabolism - Enterobacter sp. Crenshaw
KEGG pathway entc00620
Organism: Enterobacter sp. Crenshaw (Prokaryotes > Bacteria > Enterobacteria > Enterobacter)
Projected from a reference pathway through KEGG orthologs, so not all of it need apply to this organism.
Only part of this genome's gene assignments is listed here.
Class: Metabolism > Carbohydrate metabolism

[Pyruvate oxidation, pyruvate => acetyl-CoA (module M00307, complete in this genome)]
Step 1: Pyruvate + Thiamin diphosphate => 2-(alpha-Hydroxyethyl)thiamine diphosphate. Pyruvate + Thiamin diphosphate <=> 2-(alpha-Hydroxyethyl)thiamine diphosphate + CO2 (R00014, EC 1.2.4.1). Catalysed by pyruvate dehydrogenase E1 component: aceE (NWV12_03540).
Step 2: 2-(alpha-Hydroxyethyl)thiamine diphosphate + Enzyme N6-(lipoyl)lysine <=> [Dihydrolipoyllysine-residue acetyltransferase] S-acetyldihydrolipoyllysine + Thiamin diphosphate (R03270, EC 1.2.4.1). Catalysed by pyruvate dehydrogenase E1 component: aceE.
Step 3: [Dihydrolipoyllysine-residue acetyltransferase] S-acetyldihydrolipoyllysine <=> Acetyl-CoA + Enzyme N6-(dihydrolipoyl)lysine. Acetyl-CoA + Enzyme N6-(dihydrolipoyl)lysine <=> CoA + [Dihydrolipoyllysine-residue acetyltransferase] S-acetyldihydrolipoyllysine (R02569, EC 2.3.1.12). Catalysed by pyruvate dehydrogenase E2 component (dihydrolipoyllysine-residue acetyltransferase): aceF (NWV12_03545).
- Alternative to steps 1-3: Pyruvate => Acetyl-CoA. Pyruvate + CoA + NAD+ <=> Acetyl-CoA + CO2 + NADH + H+ (R00209, EC 1.2.1.104). Catalysed by pyruvate dehydrogenase E1 component: aceE; dihydrolipoyl dehydrogenase: lpdA (NWV12_03550); pyruvate dehydrogenase E2 component (dihydrolipoyllysine-residue acetyltransferase): aceF. Alternatively: 2 Reduced ferredoxin + Acetyl-CoA + CO2 + 2 H+ <=> 2 Oxidized ferredoxin + Pyruvate + CoA (R01196, EC 1.2.7.1). Catalysed by pyruvate-ferredoxin/flavodoxin oxidoreductase: nifJ (NWV12_11940). Alternatively: Pyruvate + CoA + Oxidized flavodoxin <=> Acetyl-CoA + CO2 + Reduced flavodoxin (R10866, EC 1.2.8.1). Catalysed by pyruvate-ferredoxin/flavodoxin oxidoreductase: nifJ.
Step 4: Enzyme N6-(dihydrolipoyl)lysine <=> Enzyme N6-(lipoyl)lysine. Enzyme N6-(dihydrolipoyl)lysine + NAD+ <=> Enzyme N6-(lipoyl)lysine + NADH + H+ (R07618, EC 1.8.1.4). Catalysed by dihydrolipoyl dehydrogenase: lpdA.

[Phosphate acetyltransferase-acetate kinase pathway, acetyl-CoA => acetate (module M00579, complete in this genome)]
Step 1: Acetyl-CoA <=> Acetyl phosphate. Acetyl-CoA + Orthophosphate <=> CoA + Acetyl phosphate (R00230, EC 2.3.1.8). Catalysed by phosphate acetyltransferase: pta (NWV12_15375).
Step 2: Acetyl phosphate <=> Acetate. ATP + Acetate <=> ADP + Acetyl phosphate (R00315, EC 2.7.2.1). Catalysed by acetate kinase: ackA (NWV12_15370).

[CAM (Crassulacean acid metabolism), dark (module M00168, complete in this genome)]
Step 1: Phosphoenolpyruvate + CO2 => Oxaloacetate. Orthophosphate + Oxaloacetate <=> H2O + Phosphoenolpyruvate + CO2 (R00345, EC 4.1.1.31). Catalysed by phosphoenolpyruvate carboxylase: ppc (NWV12_21435).
Step 2: Oxaloacetate <=> (S)-Malate. (S)-Malate + NAD+ <=> Oxaloacetate + NADH + H+ (R00342, EC 1.1.1.37). Catalysed by malate dehydrogenase: mdh (NWV12_19715).

[Further reactions]
- Phosphoenolpyruvate => Pyruvate. ATP + Pyruvate <=> ADP + Phosphoenolpyruvate (R00200, EC 2.7.1.40). Catalysed by pyruvate kinase: pykF (NWV12_09180), pyk (NWV12_13465).
- Acetyl phosphate => Acetate. Acetyl phosphate + H2O <=> Acetate + Orthophosphate (R00317, EC 3.6.1.7). Catalysed by acylphosphatase: yccX (NWV12_07415).
- Acetyl-CoA + Formate <=> Pyruvate. Acetyl-CoA + Formate <=> CoA + Pyruvate (R00212, EC 2.3.1.54). Catalysed by formate C-acetyltransferase: pflB (NWV12_07120), pflB (NWV12_19240).
- Acetate <=> Acetyl adenylate. ATP + Acetate <=> Diphosphate + Acetyl adenylate (R00316, EC 6.2.1.1). Catalysed by acetyl-CoA synthetase: acs (NWV12_01595).
- Acetyl adenylate <=> Acetyl-CoA. Acetyl adenylate + CoA <=> AMP + Acetyl-CoA (R00236, EC 6.2.1.1). Catalysed by acetyl-CoA synthetase: acs.
- Acetyl-CoA => Malonyl-CoA. ATP + Acetyl-CoA + HCO3- <=> ADP + Orthophosphate + Malonyl-CoA (R00742, EC 6.4.1.2). Catalysed by acetyl-CoA carboxylase, biotin carboxylase subunit: accC (NWV12_19830); acetyl-CoA carboxylase carboxyl transferase subunit beta: accD (NWV12_15510); acetyl-CoA carboxylase biotin carboxyl carrier protein: accB (NWV12_19825).
- Acetyl-CoA => alpha-Isopropylmalate. alpha-Isopropylmalate + CoA <=> Acetyl-CoA + 3-Methyl-2-oxobutanoic acid + H2O (R01213, EC 2.3.3.13). Catalysed by 2-isopropylmalate synthase: leuA (NWV12_03345), leuA (NWV12_17125).
- Pyruvate <=> (R)-Lactate. (R)-Lactate + Quinone <=> Pyruvate + Hydroquinone (R11591, EC 1.1.5.12). Catalysed by D-lactate dehydrogenase (quinone): dld (NWV12_14805).
- (R)-Lactate <=> Pyruvate. (R)-Lactate + NAD+ <=> Pyruvate + NADH + H+ (R00704, EC 1.1.1.28). Catalysed by D-lactate dehydrogenase (quinone): dld; D-lactate dehydrogenase: NWV12_10295.
- Oxaloacetate <=> Phosphoenolpyruvate. ATP + Oxaloacetate <=> ADP + Phosphoenolpyruvate + CO2 (R00341, EC 4.1.1.49). Catalysed by phosphoenolpyruvate carboxykinase (ATP): pckA (NWV12_20415).
- Phosphoenolpyruvate => Pyruvate. Nucleoside triphosphate + Pyruvate <=> NDP + Phosphoenolpyruvate (R02320, EC 2.7.1.40). Catalysed by pyruvate kinase: pykF, pyk.
- (S)-Malate <=> Fumarate. (S)-Malate <=> Fumarate + H2O (R01082, EC 4.2.1.2). Catalysed by fumarate hydratase D: fumD (NWV12_09210); fumarate hydratase, class I: fumA (NWV12_09515), fumA (NWV12_14110); fumarate hydratase, class II: fumC (NWV12_09520).
- Fumarate => Succinate. Quinone + Succinate <=> Hydroquinone + Fumarate (R02164, EC 1.3.5.1). Catalysed by succinate dehydrogenase flavoprotein subunit: frdA (NWV12_01915); succinate dehydrogenase subunit C: frdC (NWV12_01905); succinate dehydrogenase subunit D: frdD (NWV12_01900).
- (S)-Lactate => Pyruvate. (S)-Lactate + 2 Ferricytochrome c <=> Pyruvate + 2 Ferrocytochrome c + 2 H+ (R00196, EC 1.1.2.3). Catalysed by L-lactate dehydrogenase (cytochrome): lldD (NWV12_00645).
- Acetaldehyde <=> Acetyl-CoA. Acetaldehyde + CoA + NAD+ <=> Acetyl-CoA + NADH + H+ (R00228, EC 1.2.1.10). Catalysed by acetaldehyde dehydrogenase / alcohol dehydrogenase: adhE (NWV12_12690).
- Acetaldehyde <=> Acetate. Acetaldehyde + NADP+ + H2O <=> Acetate + NADPH + H+ (R00711, EC 1.2.1.-). Catalysed by aldehyde dehydrogenase: aldB (NWV12_00710).
- Ethanol <=> Acetaldehyde. Ethanol + NAD+ <=> Acetaldehyde + NADH + H+ (R00754, EC 1.1.1.1). Catalysed by acetaldehyde dehydrogenase / alcohol dehydrogenase: adhE.
- (R)-Lactaldehyde <=> Methylglyoxal. (R)-Lactaldehyde + NAD+ <=> Methylglyoxal + NADH + H+ (R02527, EC 1.1.1.79). Catalysed by glyoxylate/hydroxypyruvate reductase: ghrA (NWV12_07810).

[Other genes on the map]
- ghrB (NWV12_00840): glyoxylate/hydroxypyruvate/2-ketogluconate reductase [K00090; EC 1.1.1.79, 1.1.1.81, 1.1.1.215]

[Modules complete in this genome]
- Phosphate acetyltransferase-acetate kinase pathway, acetyl-CoA => acetate (M00579)
- CAM (Crassulacean acid metabolism), dark (M00168)
- Pyruvate oxidation, pyruvate => acetyl-CoA (M00307)
